One subsystem of filtered-Reactions.tbl (DriesClose/Validation-PaRMMoSaHN), a genome-scale metabolic model of an organism or community that the file does not name: 28 reactions and 7 genes.

reaction | equation | compartment | EC | gene rule | PMID
ATP:D-glucose 6-phosphotransferase | D-Glucose + ATP -> H+ + ADP + D-glucose-6-phosphate | cytosol | 2.7.1.1, 2.7.1.2 | EABAIN_11245 | -
D-glucose-6-phosphate aldose-ketose-isomerase | D-glucose-6-phosphate <-> D-fructose-6-phosphate | cytosol | 5.3.1.9 | EABAIN_11900 | -
ATP:D-fructose-6-phosphate 1-phosphotransferase | ATP + D-fructose-6-phosphate -> H+ + ADP + D-fructose-1,6-bisphosphate | cytosol | 2.7.1.11 | EABAIN_07175 | -
D-fructose-1,6-bisphosphate D-glyceraldehyde-3-phosphate-lyase (glycerone-phosphate-forming) | D-fructose-1,6-bisphosphate <-> Glycerone-phosphate + Glyceraldehyde3-phosphate | cytosol | 4.1.2.13, 4.1.2.7 | EABAIN_10665 | -
sn-Glycerol-3-phosphate:NAD+ 2-oxidoreductase | H+ + NADH + Glycerone-phosphate -> NAD + Glycerol-3-phosphate | cytosol | 1.1.1.8 | EABAIN_07195 | -
Sedoheptulose 1,7-bisphosphate D-glyceraldehyde-3-phosphate-lyase | Sedoheptulose 1,7-bisphosphate <-> Glycerone-phosphate + D-Erythrose4-phosphate | cytosol | 4.1.2.13, 4.1.2.7 | EABAIN_10665 | -
D-Fructose 1-phosphate D-glyceraldehyde-3-phosphate-lyase | D-fructose-1-phosphate <-> Glycerone-phosphate + D-Glyceraldehyde | cytosol | 4.1.2.13, 4.1.2.7 | EABAIN_10665 | -
beta-D-fructose-1,6-bisphosphate D-glyceraldehyde-3-phosphate-lyase (glycerone-phosphate-forming) | 1,6-di-O-phosphonato-beta-D-fructofuranose <-> Glycerone-phosphate + Glyceraldehyde3-phosphate | cytosol | 4.1.2.13, 4.1.2.7 | EABAIN_10665 | -
CTP:D-fructose-6-phosphate 1-phosphotransferase | CTP + D-fructose-6-phosphate -> H+ + CDP + D-fructose-1,6-bisphosphate | cytosol | 2.7.1.11 | EABAIN_07175 | -
UTP:D-fructose-6-phosphate 1-phosphotransferase | UTP + D-fructose-6-phosphate -> H+ + UDP + D-fructose-1,6-bisphosphate | cytosol | 2.7.1.11 | EABAIN_07175 | -
ITP:D-fructose-6-phosphate 1-phosphotransferase | ITP + D-fructose-6-phosphate -> H+ + IDP + D-fructose-1,6-bisphosphate | cytosol | 2.7.1.11 | EABAIN_07175 | -
beta-D-Glucose 6-phosphate ketol-isomerase | beta-D-Glucose 6-phosphate <-> D-fructose-6-phosphate | cytosol | 5.3.1.9 | EABAIN_11900 | -
alpha-D-Glucose 6-phosphate ketol-isomerase | D-glucose-6-phosphate <-> beta-D-Glucose 6-phosphate | cytosol | 5.3.1.9 | EABAIN_11900 | -
ATP:beta-D-glucose 6-phosphotransferase | beta-D-Glucose + ATP -> H+ + ADP + beta-D-Glucose 6-phosphate | cytosol | 2.7.1.1, 2.7.1.2 | EABAIN_11245 | -
ATP:Sedoheptulose 7-phosphate 1-phosphotransferase | ATP + Sedoheptulose7-phosphate -> H+ + ADP + Sedoheptulose 1,7-bisphosphate | cytosol | 2.7.1.11 | EABAIN_07175 | -
CTP:Sedoheptulose 7-phosphate 1-phosphotransferase | CTP + Sedoheptulose7-phosphate -> H+ + CDP + Sedoheptulose 1,7-bisphosphate | cytosol | 2.7.1.11 | EABAIN_07175 | -
UTP:Sedoheptulose 7-phosphate 1-phosphotransferase | UTP + Sedoheptulose7-phosphate -> H+ + UDP + Sedoheptulose 1,7-bisphosphate | cytosol | 2.7.1.11 | EABAIN_07175 | -
ITP:Sedoheptulose 7-phosphate 1-phosphotransferase | ITP + Sedoheptulose7-phosphate -> H+ + IDP + Sedoheptulose 1,7-bisphosphate | cytosol | 2.7.1.11 | EABAIN_07175 | -
ATP:D-tagatose-6-phosphate 1-phosphotransferase | ATP + D-Tagatose 6-phosphate -> H+ + ADP + D-Tagatose 1,6-biphosphate | cytosol | 2.7.1.11 | EABAIN_05465 or EABAIN_07175 or EABAIN_12520 | -
CTP:D-Tagatose 6-phosphate 1-phosphotransferase | CTP + D-Tagatose 6-phosphate -> H+ + CDP + D-Tagatose 1,6-biphosphate | cytosol | 2.7.1.11 | EABAIN_07175 | -
UTP:D-Tagatose 6-phosphate 1-phosphotransferase | UTP + D-Tagatose 6-phosphate -> H+ + UDP + D-Tagatose 1,6-biphosphate | cytosol | 2.7.1.11 | EABAIN_07175 | -
ITP:D-Tagatose 6-phosphate 1-phosphotransferase | ITP + D-Tagatose 6-phosphate -> H+ + IDP + D-Tagatose 1,6-biphosphate | cytosol | 2.7.1.11 | EABAIN_07175 | -
ATP:alpha-D-glucose 6-phosphotransferase | ATP + ALPHA-D-GLUCOSE -> H+ + ADP + 6-O-phosphonato-alpha-D-glucopyranose | cytosol | 2.7.1.1, 2.7.1.2 | EABAIN_11245 | -
alpha-D-Glucose 6-phosphate ketol-isomerase | 6-O-phosphonato-alpha-D-glucopyranose <-> 6-O-phosphonato-beta-D-fructofuranose | cytosol | 5.3.1.9 | EABAIN_11900 | -
CTP:D-fructose-6-phosphate 1-phosphotransferase | CTP + 6-O-phosphonato-beta-D-fructofuranose -> H+ + CDP + 1,6-di-O-phosphonato-beta-D-fructofuranose | cytosol | 2.7.1.11 | EABAIN_07175 | -
UTP:D-fructose-6-phosphate 1-phosphotransferase | UTP + 6-O-phosphonato-beta-D-fructofuranose -> H+ + UDP + 1,6-di-O-phosphonato-beta-D-fructofuranose | cytosol | 2.7.1.11 | EABAIN_07175 | -
ITP:D-fructose-6-phosphate 1-phosphotransferase | ITP + 6-O-phosphonato-beta-D-fructofuranose -> H+ + IDP + 1,6-di-O-phosphonato-beta-D-fructofuranose | cytosol | 2.7.1.11 | EABAIN_07175 | -
ATP:D-fructose-6-phosphate 1-phosphotransferase | ATP + 6-O-phosphonato-beta-D-fructofuranose -> H+ + ADP + 1,6-di-O-phosphonato-beta-D-fructofuranose | cytosol | 2.7.1.11 | EABAIN_07175 | -

Genes: EABAIN_11245, EABAIN_07175, EABAIN_11900, EABAIN_07195, EABAIN_10665, EABAIN_05465, EABAIN_12520

Subsystem: 1,3-propanediol biosynthesis (engineered)